AGORA2 Escherichia coli P0298942 1: Purine catabolism
Organism: Escherichia coli P0298942 1
15 reactions and 16 genes.

1. 5aizc decarboxylase, EC 4.1.1.21
   5-amino-1-(5-phospho-D-ribosyl)imidazole-4-carboxylate + H+ => 5-amino-1-(5-phospho-D-ribosyl)imidazole + CO2  (cytosol)
   Genes: (ECP02989421_RS09810 and ECP02989421_RS09815) or ECP02989421_RS09810 or ECP02989421_RS09815

2. Adenosine Deaminase, EC 3.5.4.4
   Adenosine + H2O + H+ => Inosine + Ammonium  (cytosol)
   Genes: ECP02989421_RS04225

3. Purine-Nucleoside Phosphorylase (Inosine), EC 2.4.2.1, 2.4.2.15
   Inosine + phosphate <=> Hypoxanthine + alpha-D-Ribose 1-phosphate  (cytosol)
   Genes: ECP02989421_RS00665

4. Purine-Nucleoside Phosphorylase (Deoxyinosine), EC 2.4.2.1, 2.4.2.4
   Deoxyinosine + phosphate <=> 2-Deoxy-D-ribose 1-phosphate + Hypoxanthine  (cytosol)
   Genes: ECP02989421_RS00665

5. Purine-Nucleoside Phosphorylase (Deoxyadenosine), EC 2.4.2.1
   2-deoxyadenosine + phosphate <=> 2-Deoxy-D-ribose 1-phosphate + Adenine  (cytosol)
   Genes: ECP02989421_RS00665

6. Purine-Nucleoside Phosphorylase (Deoxyguanosine), EC 2.4.2.1, 2.4.2.4
   Deoxyguanosine + phosphate <=> 2-Deoxy-D-ribose 1-phosphate + Guanine  (cytosol)
   Genes: ECP02989421_RS00665

7. Guanine Deaminase, EC 3.5.4.3
   Guanine + H2O + H+ => Ammonium + Xanthine  (cytosol)
   Genes: ECP02989421_RS16745

8. Xanthine phosphoribosyltransferase, reversible, EC 2.4.2.22, 2.4.2.8
   Diphosphate + Xanthosine 5-phosphate <=> 5-Phospho-alpha-D-ribose 1-diphosphate + Xanthine  (cytosol)
   Genes: ECP02989421_RS01415 or ECP02989421_RS02135

9. Xanthine:NAD+ Oxidoreductase, EC 1.17.1.4
   H2O + NAD+ + Xanthine => H+ + NADH + Urate  (cytosol)
   Genes: ECP02989421_RS02310 or (ECP02989421_RS16645 and ECP02989421_RS16640 and ECP02989421_RS16635)

10. Purine-Nucleoside Phosphorylase (Guanosine), EC 2.4.2.1, 2.4.2.15
   Guanosine + phosphate <=> Guanine + alpha-D-Ribose 1-phosphate  (cytosol)
   Genes: ECP02989421_RS00665

11. adenosine hydrolase, EC 3.2.2.8
   Adenosine + H2O => Adenine + D-ribose  (cytosol)
   Genes: ECP02989421_RS13170 or ECP02989421_RS00915

12. allantoinase, EC 3.5.2.5
   Allantoin + H2O => allantoate + H+  (cytosol)
   Genes: ECP02989421_RS09760

13. 5-Nucleotidase (IMP), EC 3.1.3.5, 3.1.3.99
   H2O + IMP => Inosine + phosphate  (cytosol)
   Genes: ECP02989421_RS03400

14. ureidoglycolate dehydrogenase, EC 1.1.1.154
   NAD+ + (-)-Ureidoglycolate => H+ + NADH + Oxalureate  (cytosol)
   Genes: ECP02989421_RS09785

15. (S)-urdglyc[c]:nad[c]P+ oxidoreductase, EC 1.1.1.154
   NADP+ + (-)-Ureidoglycolate <=> H+ + NADPH + Oxalureate  (cytosol)
   Genes: ECP02989421_RS09785